Glycolysis/gluconeogenesis in Staphylococcus aureus M0150
Subsystem of AGORA2 Staphylococcus aureus M0150, a genome-scale metabolic model of Staphylococcus aureus M0150, version 2.01. It holds 33 reactions and 33 genes.

- H2O + Salicin 6-phosphate → 2-(Hydroxymethyl)phenol + D-Glucose 6-phosphate in the cytosol. 6-phospho-beta-glucosidase (EC 3.2.1.86), encoded by SWS_RS09480.
- D-Glucose 6-phosphate ⇌ beta-D-glucose 6-phosphate in the cytosol. alpha-D-Glucose 6-phosphate ketol-isomerase (EC 5.3.1.9), encoded by SWS_RS12765.
- beta-D-glucose 6-phosphate ⇌ D-Fructose 6-phosphate in the cytosol. beta-D-Glucose 6-phosphate ketol-isomerase (EC 5.3.1.9), encoded by SWS_RS12765.
- ATP + D-Fructose 6-phosphate → ADP + D-Fructose 1,6-bisphosphate + H+ in the cytosol. Phosphofructokinase (EC 2.7.1.11), encoded by 1157012.3.2546_22.peg.
- D-Fructose 1,6-bisphosphate ⇌ Dihydroxyacetone phosphate + Glyceraldehyde 3-phosphate in the cytosol. Fructose-Bisphosphate Aldolase (EC 4.1.2.13), encoded by 1157012.3.231_5.peg or 1157012.3.706_4.peg.
- Dihydroxyacetone phosphate ⇌ Glyceraldehyde 3-phosphate in the cytosol. Triose-Phosphate Isomerase (EC 5.3.1.1), encoded by 1157012.3.1544_45.peg.
- Glyceraldehyde 3-phosphate + NAD+ + phosphate ⇌ 3-Phospho-D-glyceroyl phosphate + H+ + NADH in the cytosol. Glyceraldehyde-3-Phosphate Dehydrogenase (EC 1.2.1.12, 1.2.1.59), no gene assigned.
- 3-Phospho-D-glyceroyl phosphate + H2O → 3-Phospho-D-glycerate + H+ + phosphate in the cytosol. Acylphosphatase (EC 3.6.1.7), encoded by SWS_RS15230.
- 3-Phospho-D-glycerate + ATP ⇌ 3-Phospho-D-glyceroyl phosphate + ADP in the cytosol. Phosphoglycerate Kinase (EC 2.7.2.3), encoded by 1157012.3.1543_30.peg.
- Glyceraldehyde 3-phosphate + NADP+ + phosphate ⇌ 3-Phospho-D-glyceroyl phosphate + H+ + NADPH in the cytosol. D-Glyceraldehyde-3-phosphate:NADP+ oxidoreductase(phosphorylating) (EC 1.2.1.13, 1.2.1.59), encoded by 1157012.3.2535_15.peg or 1157012.3.45_12.peg.
- D-Glycerate 2-phosphate ⇌ 3-Phospho-D-glycerate in the cytosol. Phosphoglycerate Mutase (EC 5.4.2.1, 5.4.2.11, 5.4.2.12), encoded by 1157012.3.1545_34.peg or 1157012.3.520_33.peg.
- D-Fructose 1,6-bisphosphate + H2O → D-Fructose 6-phosphate + phosphate in the cytosol. Fructose-Bisphosphatase (EC 3.1.3.11), encoded by 1157012.3.615_9.peg.
- D-Glucose 6-phosphate ⇌ D-Fructose 6-phosphate in the cytosol. Glucose-6-Phosphate Isomerase (EC 5.3.1.9), encoded by 1157012.3.1711_27.peg.
- D-Glucose 1-phosphate ⇌ D-Glucose 6-phosphate in the cytosol. Phosphoglucomutase (EC 5.4.2.2, 5.4.2.5, 5.4.2.8), no gene assigned.
- H2O + Salicin 6-phosphate → 2-(Hydroxymethyl)phenol + beta-D-glucose 6-phosphate in the cytosol. Salicin 6 phosphate glucohydrolase (EC 3.2.1.86), encoded by SWS_RS09480.
- Arbutin 6-phosphate + H2O → D-Glucose 6-phosphate + Hydroquinone in the cytosol. Arbutin 6-phosphate glucohydrolase (EC 3.2.1.86), encoded by SWS_RS09480.
- Arbutin 6-phosphate + H2O → beta-D-glucose 6-phosphate + Hydroquinone in the cytosol. Arbutin 6-phosphate glucohydrolase (EC 3.2.1.86), encoded by SWS_RS09480.
- Ethanol + NAD+ ⇌ Acetaldehyde + H+ + NADH in the cytosol. alcohol dehydrogenase (ethanol) (EC 1.1.1.1, 1.1.1.71), encoded by SWS_RS11105 or SWS_RS08900.
- Acetaldehyde + H2O + NAD+ → Acetate + 2 H+ + NADH in the cytosol. Aldehyde Dehydrogenase (Acetaldehyde, NAD) (EC 1.2.1.3, 1.2.1.5), encoded by SWS_RS04415 or SWS_RS05325.
- Acetate + ATP + CoA → Acetyl-CoA + AMP + Diphosphate in the cytosol. Acetyl Coenzyme A Synthetase (EC 6.2.1.1), encoded by SWS_RS17045.
- S-Acetyldihydrolipoamide + CoA ⇌ Acetyl-CoA + dihydrolipoamide in the cytosol. pyruvate dehydrogenase (dihydrolipoamide) reversible (EC 2.3.1.12), encoded by SWS_RS13410.
- dihydrolipoamide + NAD+ → H+ + lipoamide + NADH in the cytosol. pyruvate dehydrogenase (dihydrolipoamide dehydrogenase) (EC 1.8.1.4), encoded by SWS_RS16040 or SWS_RS13415 or SWS_RS11050.
- Acetaldehyde + Thiamine diphosphate ⇌ Hydroxy ethyl Thiamin diphosphate in the cytosol. Thiamin diphosphate carboxylase, encoded by SWS_RS09095.
- D-Glyceraldehyde + H2O + NAD+ → D-glycerate + 2 H+ + NADH in the cytosol. aldehyde dehydrogenase D glyceraldehyde NAD, encoded by SWS_RS04415 or SWS_RS05325.
- 6-Phospho-beta-D-glucosyl-(1,4)-D-glucose + H2O → D-Glucose 6-phosphate + D-glucose in the cytosol. 6-phospho-beta-glucosidase (EC 3.2.1.86), encoded by SWS_RS09480.
- beta D-glucose ⇌ D-glucose in the cytosol. aldose 1-epimerase (glucose), reversible (EC 5.1.3.3), encoded by SWS_RS06400.
- ATP + D-glucose → ADP + D-Glucose 6-phosphate + H+ in the cytosol. Hexokinase (D-Glucose:ATP) (EC 2.7.1.1, 2.7.1.2), encoded by SWS_RS16180.
- D-Glycerate 2-phosphate ⇌ H2O + Phosphoenolpyruvate in the cytosol. Enolase (EC 4.2.1.11), encoded by 1157012.3.1546_3.peg.
- ADP + H+ + Phosphoenolpyruvate → ATP + Pyruvate in the cytosol. Pyruvate Kinase (EC 2.7.1.40), encoded by 1157012.3.2545_36.peg.
- L-lactate + NAD+ ⇌ H+ + NADH + Pyruvate in the cytosol. L-Lactate Dehydrogenase (EC 1.1.1.27), encoded by SWS_RS07690 or SWS_RS09355.
- ATP + D-Fructose 1-phosphate → ADP + D-Fructose 1,6-bisphosphate + H+ in the cytosol. fructose-1-phosphate kinase (EC 2.7.1.56), encoded by SWS_RS05710 and SWS_RS11570.
- ATP + beta D-glucose → ADP + beta-D-glucose 6-phosphate + H+ in the cytosol. ATPD-glucose 6-phosphotransferase (EC 2.7.1.1), encoded by SWS_RS16180.
- ATP + D-Tagatose 6-phosphate → ADP + H+ + D-Tagatose 1,6-biphosphate in the cytosol. Phosphofructokinase (EC 2.7.1.11), encoded by (SWS_RS05710 and SWS_RS11570) or SWS_RS16875.